# Biosynthesis of unsaturated fatty acids - Burkholderia pseudomallei MSHR520
KEGG pathway bpsd01040
Organism: Burkholderia pseudomallei MSHR520 (Prokaryotes > Bacteria > Betaproteobacteria > Burkholderia)
The steps and any description are KEGG's general ones. This genome's genes are matched to them by orthology.
Class: Metabolism > Lipid metabolism

## Reactions
- Palmitoyl-CoA => Hexadecanoic acid. Palmitoyl-CoA + H2O <=> CoA + Hexadecanoic acid (R01274, EC 3.1.2.2, 3.1.2.-). Catalysed by acyl-CoA thioesterase I: BBX_1891; acyl-CoA thioesterase: BBX_3297.
- Stearoyl-CoA => Oleoyl-CoA. Stearoyl-CoA + 2 Ferrocytochrome b5 + Oxygen + 2 H+ <=> Oleoyl-CoA + 2 Ferricytochrome b5 + 2 H2O (R02222, EC 1.14.19.1). Catalysed by stearoyl-CoA desaturase (Delta-9 desaturase): BBX_3059, BBX_4627, BBX_4630.
- Palmitoyl-CoA => Palmitoleoyl-CoA. Palmitoyl-CoA + 2 Ferrocytochrome b5 + Oxygen + 2 H+ <=> Palmitoleoyl-CoA + 2 Ferricytochrome b5 + 2 H2O (R12173, EC 1.14.19.1). Catalysed by stearoyl-CoA desaturase (Delta-9 desaturase): BBX_3059, BBX_4627, BBX_4630.
